One subsystem of AGORA2 Staphylococcus aureus M1188, a genome-scale metabolic model of Staphylococcus aureus M1188, version 2.01: 10 reactions and 9 genes.

- 5-amino-1-(5-phospho-D-ribosyl)imidazole-4-carboxylate + proton → 5-amino-1-(5-phospho-D-ribosyl)imidazole + Carbon dioxide in the cytosol. 5aizc decarboxylase (EC 4.1.1.21), encoded by (U71_RS06700 and U71_RS06695) or U71_RS06700 or U71_RS06695. MetaNetX MNXR81638.
- Adenosine + Water → Adenine + D-ribose in the cytosol. adenosine hydrolase (EC 3.2.2.8), encoded by U71_RS16330. MetaNetX MNXR68287.
- 2-deoxyadenosine + hydrogenphosphate ⇌ 2-Deoxy-D-ribose 1-phosphate + Adenine in the cytosol. Purine-Nucleoside Phosphorylase (Deoxyadenosine) (EC 2.4.2.1), encoded by U71_RS15810 or U71_RS12370. Rhea 27745; KEGG R02557; MetaNetX MNXR103344.
- Deoxyguanosine + hydrogenphosphate ⇌ 2-Deoxy-D-ribose 1-phosphate + Guanine in the cytosol. Purine-Nucleoside Phosphorylase (Deoxyguanosine) (EC 2.4.2.1, 2.4.2.4), encoded by U71_RS12370 or U71_RS15810. Rhea 27741; KEGG R01969; MetaNetX MNXR103346.
- Deoxyinosine + hydrogenphosphate ⇌ 2-Deoxy-D-ribose 1-phosphate + Hypoxanthine in the cytosol. Purine-Nucleoside Phosphorylase (Deoxyinosine) (EC 2.4.2.1, 2.4.2.4), encoded by U71_RS12370 or U71_RS15810. Rhea 27753; KEGG R02748; MetaNetX MNXR103348.
- Inosine + hydrogenphosphate ⇌ Hypoxanthine + alpha-D-Ribose 1-phosphate in the cytosol. Purine-Nucleoside Phosphorylase (Inosine) (EC 2.4.2.1, 2.4.2.15), encoded by U71_RS12370 or U71_RS15810. Rhea 27649; KEGG R01863; MetaNetX MNXR103347.
- Guanosine + hydrogenphosphate ⇌ Guanine + alpha-D-Ribose 1-phosphate in the cytosol. Purine-Nucleoside Phosphorylase (Guanosine) (EC 2.4.2.1, 2.4.2.15), encoded by U71_RS15810 or U71_RS12370. Rhea 13236; KEGG R02147; MetaNetX MNXR103345.
- Water + IMP → Inosine + hydrogenphosphate in the cytosol. 5-Nucleotidase (IMP) (EC 3.1.3.5, 3.1.3.99), encoded by U71_RS15310. Rhea 27721; KEGG R01126; MetaNetX MNXR102030.
- 5-Phospho-alpha-D-ribose 1-diphosphate + Xanthine → Diphosphate + Xanthosine 5-phosphate in the cytosol. xanthine phosphoribosyltransferase (EC 2.4.2.22, 2.4.2.8), encoded by 1158473.3.2580.peg. KEGG R02142; MetaNetX MNXR105243.
- Diphosphate + Xanthosine 5-phosphate ⇌ 5-Phospho-alpha-D-ribose 1-diphosphate + Xanthine in the cytosol. Xanthine phosphoribosyltransferase, reversible (EC 2.4.2.22, 2.4.2.8), encoded by U71_RS17495 or U71_RS17010. MetaNetX MNXR70076.

Genes: U71_RS06700, U71_RS06695, U71_RS16330, U71_RS15310, U71_RS15810, U71_RS12370, 1158473.3.2580.peg, U71_RS17495, U71_RS17010

Subsystem: Purine catabolism